Carbon metabolism - Leclercia sp. J807
KEGG pathway lea01200
Organism: Leclercia sp. J807 (Prokaryotes > Bacteria > Enterobacteria > Leclercia)
Projected from a reference pathway through KEGG orthologs, so not all of it need apply to this organism.
Class: Pathway map

Carbon metabolism is the most basic aspect of life. This map presents an overall view of central carbon metabolism, where the number of carbons is shown for each compound denoted by a circle, excluding a cofactor (CoA, CoM, THF, or THMPT) that is replaced by an asterisk. The map contains carbon utilization pathways of glycolysis (map00010), pentose phosphate pathway (map00030), and citrate cycle (map00020), and six known carbon fixation pathways (map00710 and map00720) as well as some pathways of methane metabolism (map00680). The six carbon fixation pathways are: (1) reductive pentose phosphate cycle (Calvin cycle) in plants and cyanobacteria that perform oxygenic photosynthesis, (2) reductive citrate cycle in photosynthetic green sulfur bacteria and some chemolithoautotrophs, (3) 3-hydroxypropionate bi-cycle in photosynthetic green nonsulfur bacteria, two variants of 4-hydroxybutyrate pathways in Crenarchaeota called (4) hydroxypropionate-hydroxybutyrate cycle and (5) dicarboxylate-hydroxybutyrate cycle, and (6) reductive acetyl-CoA pathway in methanogenic bacteria.

## Pentose phosphate pathway (Pentose phosphate cycle) (module M00004, complete in this genome)
Step 1: beta-D-Glucose 6-phosphate => D-Glucono-1,5-lactone 6-phosphate. beta-D-Glucose 6-phosphate + NADP+ <=> D-Glucono-1,5-lactone 6-phosphate + NADPH + H+ (R02736, EC 1.1.1.363, 1.1.1.49). Catalysed by glucose-6-phosphate 1-dehydrogenase: zwf (GNG26_04170), zwf (GNG26_13720). Alternatively: beta-D-Glucose 6-phosphate + NAD+ <=> D-Glucono-1,5-lactone 6-phosphate + NADH + H+ (R10907, EC 1.1.1.363). Catalysed by glucose-6-phosphate 1-dehydrogenase: zwf.
Step 2: D-Glucono-1,5-lactone 6-phosphate => 6-Phospho-D-gluconate. D-Glucono-1,5-lactone 6-phosphate + H2O <=> 6-Phospho-D-gluconate (R02035, EC 3.1.1.31). Catalysed by 6-phosphogluconolactonase: GNG26_02165, GNG26_06440.
Step 3: 6-Phospho-D-gluconate => D-Ribulose 5-phosphate. 6-Phospho-D-gluconate + NADP+ <=> D-Ribulose 5-phosphate + CO2 + NADPH + H+ (R01528, EC 1.1.1.44). Catalysed by 6-phosphogluconate dehydrogenase: gndA (GNG26_14670). Alternatively: 6-Phospho-D-gluconate + NAD+ <=> D-Ribulose 5-phosphate + CO2 + NADH + H+ (R10221, EC 1.1.1.343). Catalysed by 6-phosphogluconate dehydrogenase: gndA.
Step 4: D-Ribulose 5-phosphate <=> D-Xylulose 5-phosphate (R01529, EC 5.1.3.1). Catalysed by ribulose-phosphate 3-epimerase: GNG26_20370.
Step 5: From the product of step 3: D-Ribulose 5-phosphate <=> D-Ribose 5-phosphate. D-Ribose 5-phosphate <=> D-Ribulose 5-phosphate (R01056, EC 5.3.1.6). Catalysed by ribose 5-phosphate isomerase A: rpiA (GNG26_18250).
Step 6: D-Ribose 5-phosphate + D-Xylulose 5-phosphate <=> Sedoheptulose 7-phosphate + D-Glyceraldehyde 3-phosphate. Sedoheptulose 7-phosphate + D-Glyceraldehyde 3-phosphate <=> D-Ribose 5-phosphate + D-Xylulose 5-phosphate (R01641, EC 2.2.1.1). Catalysed by transketolase: GNG26_05340, GNG26_05345, tkt (GNG26_16230), GNG26_17245, GNG26_17250, tkt (GNG26_18290).
Step 7: Sedoheptulose 7-phosphate + D-Glyceraldehyde 3-phosphate <=> D-Erythrose 4-phosphate + D-Fructose 6-phosphate (R08575, EC 2.2.1.2). Catalysed by transaldolase: tal (GNG26_03120), tal (GNG26_16225).
Step 8: D-Erythrose 4-phosphate + D-Xylulose 5-phosphate <=> D-Fructose 6-phosphate + D-Glyceraldehyde 3-phosphate. D-Fructose 6-phosphate + D-Glyceraldehyde 3-phosphate <=> D-Erythrose 4-phosphate + D-Xylulose 5-phosphate (R01067, EC 2.2.1.1). Catalysed by transketolase: GNG26_05340, GNG26_05345, tkt, GNG26_17245, GNG26_17250.
Step 9: D-Fructose 6-phosphate <=> alpha-D-Glucose 6-phosphate. alpha-D-Glucose 6-phosphate <=> D-Fructose 6-phosphate (R13199, EC 5.3.1.9). Catalysed by glucose-6-phosphate isomerase: GNG26_01150.
Step 10: alpha-D-Glucose 6-phosphate <=> beta-D-Glucose 6-phosphate (R02739, EC 5.3.1.9). Catalysed by glucose-6-phosphate isomerase: GNG26_01150.

## Glycolysis (Embden-Meyerhof pathway), glucose => pyruvate (module M00001, complete in this genome)
Step 1: alpha-D-Glucose => alpha-D-Glucose 6-phosphate. ATP + alpha-D-Glucose <=> ADP + alpha-D-Glucose 6-phosphate (R01786, EC 2.7.1.2). Catalysed by glucokinase: GNG26_16015.
Step 2: alpha-D-Glucose 6-phosphate <=> D-Fructose 6-phosphate. Reaction R13199 (GNG26_01150), as in step 9 of module M00004.
Step 3: D-Fructose 6-phosphate => D-Fructose 1,6-bisphosphate. ATP + D-Fructose 6-phosphate <=> ADP + D-Fructose 1,6-bisphosphate (R00756, EC 2.7.1.11). Catalysed by 6-phosphofructokinase 1: pfkA (GNG26_21715); 6-phosphofructokinase 2: pfkB (GNG26_09190).
Step 4: D-Fructose 1,6-bisphosphate <=> Glycerone phosphate + D-Glyceraldehyde 3-phosphate (R01068, EC 4.1.2.13). Catalysed by fructose-bisphosphate aldolase, class II: GNG26_01400, fbaA (GNG26_18275); fructose-bisphosphate aldolase, class I: GNG26_04240, fbaB (GNG26_14970).
Step 5: Glycerone phosphate <=> D-Glyceraldehyde 3-phosphate. D-Glyceraldehyde 3-phosphate <=> Glycerone phosphate (R01015, EC 5.3.1.1). Catalysed by triosephosphate isomerase (TIM): tpiA (GNG26_21695).
Step 6: D-Glyceraldehyde 3-phosphate <=> 3-Phospho-D-glyceroyl phosphate. D-Glyceraldehyde 3-phosphate + Orthophosphate + NAD+ <=> 3-Phospho-D-glyceroyl phosphate + NADH + H+ (R01061, EC 1.2.1.12). Catalysed by glyceraldehyde 3-phosphate dehydrogenase (phosphorylating): gapA (GNG26_08955), gap (GNG26_12125).
Step 7: 3-Phospho-D-glyceroyl phosphate <=> 3-Phospho-D-glycerate. ATP + 3-Phospho-D-glycerate <=> ADP + 3-Phospho-D-glyceroyl phosphate (R01512, EC 2.7.2.3). Catalysed by phosphoglycerate kinase: GNG26_18280.
Step 8: 3-Phospho-D-glycerate <=> 2-Phospho-D-glycerate. 2-Phospho-D-glycerate <=> 3-Phospho-D-glycerate (R01518, EC 5.4.2.11, 5.4.2.12). Catalysed by 2,3-bisphosphoglycerate-dependent phosphoglycerate mutase: gpmA (GNG26_06380); 2,3-bisphosphoglycerate-independent phosphoglycerate mutase: gpmM (GNG26_00585); 2,3-bisphosphoglycerate-dependent phosphoglycerate mutase: gpmB (GNG26_03040).
Step 9: 2-Phospho-D-glycerate <=> Phosphoenolpyruvate. 2-Phospho-D-glycerate <=> Phosphoenolpyruvate + H2O (R00658, EC 4.2.1.11). Catalysed by enolase 1/2/3: GNG26_17730.
Step 10: Phosphoenolpyruvate => Pyruvate. ATP + Pyruvate <=> ADP + Phosphoenolpyruvate (R00200, EC 2.7.1.40). Catalysed by pyruvate kinase: pykF (GNG26_09420), pyk (GNG26_13730).

## Citrate cycle (TCA cycle, Krebs cycle) (module M00009, complete in this genome)
Step 1: Acetyl-CoA + Oxaloacetate <=> Citrate. Citrate + CoA <=> Acetyl-CoA + H2O + Oxaloacetate (R00351, EC 2.3.3.1). Catalysed by citrate synthase: GNG26_06230.
Step 2: Citrate => Isocitrate. Citrate <=> cis-Aconitate + H2O (R01325, EC 4.2.1.3). Catalysed by aconitate hydratase 2 / 2-methylisocitrate dehydratase: acnB (GNG26_03590); aconitate hydratase A / 2-methylisocitrate dehydratase: acnA (GNG26_12785). Then: Isocitrate <=> cis-Aconitate + H2O (R01900, EC 4.2.1.3). Catalysed by aconitate hydratase 2 / 2-methylisocitrate dehydratase: acnB; aconitate hydratase A / 2-methylisocitrate dehydratase: acnA. Alternatively: Citrate <=> Isocitrate (R01324, EC 4.2.1.3). Catalysed by aconitate hydratase 2 / 2-methylisocitrate dehydratase: acnB; aconitate hydratase A / 2-methylisocitrate dehydratase: acnA.
Step 3: Isocitrate => 2-Oxoglutarate. Isocitrate + NADP+ <=> Oxalosuccinate + NADPH + H+ (R01899, EC 1.1.1.42). Catalysed by isocitrate dehydrogenase: GNG26_08555. Then: Oxalosuccinate <=> 2-Oxoglutarate + CO2 (R00268, EC 1.1.1.42). Catalysed by isocitrate dehydrogenase: GNG26_08555. Alternatively: Isocitrate + NADP+ <=> 2-Oxoglutarate + CO2 + NADPH + H+ (R00267, EC 1.1.1.42). Catalysed by isocitrate dehydrogenase: GNG26_08555.
Step 4: 2-Oxoglutarate + Enzyme N6-(lipoyl)lysine => [Dihydrolipoyllysine-residue succinyltransferase] S-succinyldihydrolipoyllysine. 2-Oxoglutarate + Thiamin diphosphate <=> 3-Carboxy-1-hydroxypropyl-ThPP + CO2 (R00621, EC 1.2.4.2). Catalysed by 2-oxoglutarate dehydrogenase E1 component: sucA (GNG26_06255). Then: 3-Carboxy-1-hydroxypropyl-ThPP + Enzyme N6-(lipoyl)lysine <=> [Dihydrolipoyllysine-residue succinyltransferase] S-succinyldihydrolipoyllysine + Thiamin diphosphate (R03316, EC 1.2.4.2). Catalysed by 2-oxoglutarate dehydrogenase E1 component: sucA. Alternatively: 2-Oxoglutarate + Enzyme N6-(lipoyl)lysine <=> [Dihydrolipoyllysine-residue succinyltransferase] S-succinyldihydrolipoyllysine + CO2 (R01700, EC 1.2.4.2). Catalysed by 2-oxoglutarate dehydrogenase E1 component: sucA.
Step 5: [Dihydrolipoyllysine-residue succinyltransferase] S-succinyldihydrolipoyllysine => Succinyl-CoA + Enzyme N6-(dihydrolipoyl)lysine. Succinyl-CoA + Enzyme N6-(dihydrolipoyl)lysine <=> CoA + [Dihydrolipoyllysine-residue succinyltransferase] S-succinyldihydrolipoyllysine (R02570, EC 2.3.1.61). Catalysed by 2-oxoglutarate dehydrogenase E2 component (dihydrolipoamide succinyltransferase): odhB (GNG26_06260).
Step 6: Enzyme N6-(dihydrolipoyl)lysine => Enzyme N6-(lipoyl)lysine. Enzyme N6-(dihydrolipoyl)lysine + NAD+ <=> Enzyme N6-(lipoyl)lysine + NADH + H+ (R07618, EC 1.8.1.4). Catalysed by dihydrolipoyl dehydrogenase: lpdA (GNG26_03575).
Step 7: Succinyl-CoA <=> Succinate. ATP + Succinate + CoA <=> ADP + Orthophosphate + Succinyl-CoA (R00405, EC 6.2.1.5). Catalysed by succinyl-CoA synthetase alpha subunit: sucD (GNG26_06270); succinyl-CoA synthetase beta subunit: sucC (GNG26_06265).
Step 8: Succinate <=> Fumarate. Quinone + Succinate <=> Hydroquinone + Fumarate (R02164, EC 1.3.5.1). Catalysed by succinate dehydrogenase flavoprotein subunit: sdhA (GNG26_06245); succinate dehydrogenase iron-sulfur subunit: sdhB (GNG26_06250); succinate dehydrogenase cytochrome b subunit: sdhC (GNG26_06235); succinate dehydrogenase membrane anchor subunit: sdhD (GNG26_06240); succinate dehydrogenase flavoprotein subunit: frdA (GNG26_01755); succinate dehydrogenase iron-sulfur subunit: GNG26_01750; succinate dehydrogenase subunit C: frdC (GNG26_01745); succinate dehydrogenase subunit D: frdD (GNG26_01740).
Step 9: Fumarate <=> (S)-Malate. (S)-Malate <=> Fumarate + H2O (R01082, EC 4.2.1.2). Catalysed by fumarate hydratase, class I: GNG26_10235; fumarate hydratase, class II: fumC (GNG26_10240).
Step 10: (S)-Malate => Oxaloacetate. (S)-Malate + NAD+ <=> Oxaloacetate + NADH + H+ (R00342, EC 1.1.1.37). Catalysed by malate dehydrogenase: mdh (GNG26_19685). Alternatively: (S)-Malate + Quinone <=> Oxaloacetate + Hydroquinone (R00361, EC 1.1.5.4). Catalysed by malate dehydrogenase (quinone): mqo (GNG26_15420).

## Glyoxylate cycle (module M00012, complete in this genome)
Step 1: Acetyl-CoA + Oxaloacetate <=> Citrate. Reaction R00351 (GNG26_06230), as in step 1 of module M00009.
Step 2: Citrate => cis-Aconitate. Reaction R01325 (acnB, acnA), as in step 2 of module M00009.
Step 3: cis-Aconitate => Isocitrate. Reaction R01900 (acnB, acnA), as in step 2 of module M00009.
Step 4: Isocitrate => Glyoxylate. Isocitrate <=> Succinate + Glyoxylate (R00479, EC 4.1.3.1). Catalysed by isocitrate/methylisocitrate lyase: aceA (GNG26_01080).
Step 5: Acetyl-CoA + Glyoxylate <=> (S)-Malate. (S)-Malate + CoA <=> Acetyl-CoA + H2O + Glyoxylate (R00472, EC 2.3.3.9). Catalysed by malate synthase: aceB (GNG26_01075).
Step 6: (S)-Malate <=> Oxaloacetate. Reaction R00342 (mdh), as in step 10 of module M00009.

## Entner-Doudoroff pathway, glucose-6P => glyceraldehyde-3P + pyruvate (module M00008, complete in this genome)
Step 1: beta-D-Glucose 6-phosphate => D-Glucono-1,5-lactone 6-phosphate. Reaction R02736 (zwf), as in step 1 of module M00004.
Step 2: D-Glucono-1,5-lactone 6-phosphate => 6-Phospho-D-gluconate. Reaction R02035 (GNG26_02165, GNG26_06440), as in step 2 of module M00004.
Step 3: 6-Phospho-D-gluconate => 2-Dehydro-3-deoxy-6-phospho-D-gluconate. 6-Phospho-D-gluconate <=> 2-Dehydro-3-deoxy-6-phospho-D-gluconate + H2O (R02036, EC 4.2.1.12). Catalysed by phosphogluconate dehydratase: edd (GNG26_13715).
Step 4: 2-Dehydro-3-deoxy-6-phospho-D-gluconate <=> D-Glyceraldehyde 3-phosphate + Pyruvate (R05605, EC 4.1.2.14). Catalysed by 2-dehydro-3-deoxyphosphogluconate aldolase / (4S)-4-hydroxy-2-oxoglutarate aldolase: eda (GNG26_13710).

## Glycine cleavage system (module M00621, complete in this genome)
Step 1: Glycine + Lipoylprotein <=> [Protein]-S8-aminomethyldihydrolipoyllysine + CO2 (R03425, EC 1.4.4.2). Catalysed by glycine cleavage system P protein (glycine dehydrogenase): gcvP (GNG26_18195).
Step 2: [Protein]-S8-aminomethyldihydrolipoyllysine + Tetrahydrofolate <=> Dihydrolipoylprotein + 5,10-Methylenetetrahydrofolate + Ammonia (R04125, EC 2.1.2.10). Catalysed by glycine cleavage system T protein (aminomethyltransferase): gcvT (GNG26_18205).
Step 3: Dihydrolipoylprotein => Lipoylprotein. Dihydrolipoylprotein + NAD+ <=> Lipoylprotein + NADH + H+ (R03815, EC 1.8.1.4). Catalysed by dihydrolipoyl dehydrogenase: lpdA.
Step 4: From the substrate of step 2: Glycine + Tetrahydrofolate => Ammonia + 5,10-Methylenetetrahydrofolate. Glycine + Tetrahydrofolate + NAD+ <=> 5,10-Methylenetetrahydrofolate + Ammonia + CO2 + NADH + H+ (R01221, EC 1.4.1.27). Catalysed by glycine cleavage system P protein (glycine dehydrogenase): gcvP; dihydrolipoyl dehydrogenase: lpdA; glycine cleavage system T protein (aminomethyltransferase): gcvT; glycine cleavage system H protein: gcvH (GNG26_18200).

## Serine biosynthesis, glycerate-3P => serine (module M00020, complete in this genome)
Step 1: 3-Phospho-D-glycerate => 3-Phosphonooxypyruvate. 3-Phospho-D-glycerate + NAD+ <=> 3-Phosphonooxypyruvate + NADH + H+ (R01513, EC 1.1.1.95). Catalysed by D-3-phosphoglycerate dehydrogenase / 2-oxoglutarate reductase: serA (GNG26_18245).
Step 2: 3-Phosphonooxypyruvate => O-Phospho-L-serine. O-Phospho-L-serine + 2-Oxoglutarate <=> 3-Phosphonooxypyruvate + L-Glutamate (R04173, EC 2.6.1.52). Catalysed by phosphoserine aminotransferase: serC (GNG26_07355).
Step 3: O-Phospho-L-serine => L-Serine. O-Phospho-L-serine + H2O <=> L-Serine + Orthophosphate (R00582, EC 3.1.3.3). Catalysed by phosphoserine phosphatase: GNG26_03005.

## Pyruvate oxidation, pyruvate => acetyl-CoA (module M00307, complete in this genome)
Step 1: Pyruvate + Thiamin diphosphate => 2-(alpha-Hydroxyethyl)thiamine diphosphate. Pyruvate + Thiamin diphosphate <=> 2-(alpha-Hydroxyethyl)thiamine diphosphate + CO2 (R00014, EC 1.2.4.1). Catalysed by pyruvate dehydrogenase E1 component: aceE (GNG26_03565).
Step 2: 2-(alpha-Hydroxyethyl)thiamine diphosphate + Enzyme N6-(lipoyl)lysine <=> [Dihydrolipoyllysine-residue acetyltransferase] S-acetyldihydrolipoyllysine + Thiamin diphosphate (R03270, EC 1.2.4.1). Catalysed by pyruvate dehydrogenase E1 component: aceE.
Step 3: [Dihydrolipoyllysine-residue acetyltransferase] S-acetyldihydrolipoyllysine => Acetyl-CoA + Enzyme N6-(dihydrolipoyl)lysine. Acetyl-CoA + Enzyme N6-(dihydrolipoyl)lysine <=> CoA + [Dihydrolipoyllysine-residue acetyltransferase] S-acetyldihydrolipoyllysine (R02569, EC 2.3.1.12). Catalysed by pyruvate dehydrogenase E2 component (dihydrolipoyllysine-residue acetyltransferase): aceF (GNG26_03570).
* Alternative to steps 1-3: Pyruvate => Acetyl-CoA. Pyruvate + CoA + NAD+ <=> Acetyl-CoA + CO2 + NADH + H+ (R00209, EC 1.2.1.104). Catalysed by pyruvate dehydrogenase E1 component: aceE; dihydrolipoyl dehydrogenase: lpdA; pyruvate dehydrogenase E2 component (dihydrolipoyllysine-residue acetyltransferase): aceF. Alternatively: 2 Reduced ferredoxin + Acetyl-CoA + CO2 + 2 H+ <=> 2 Oxidized ferredoxin + Pyruvate + CoA (R01196, EC 1.2.7.1). Catalysed by pyruvate-ferredoxin/flavodoxin oxidoreductase: nifJ (GNG26_12385). Alternatively: Pyruvate + CoA + Oxidized flavodoxin <=> Acetyl-CoA + CO2 + Reduced flavodoxin (R10866, EC 1.2.8.1). Catalysed by pyruvate-ferredoxin/flavodoxin oxidoreductase: nifJ.
Step 4: Enzyme N6-(dihydrolipoyl)lysine => Enzyme N6-(lipoyl)lysine. Reaction R07618 (lpdA), as in step 6 of module M00009.

## Cysteine biosynthesis, serine => cysteine (module M00021, complete in this genome)
Step 1: L-Serine => O-Acetyl-L-serine. L-Serine + Acetyl-CoA <=> O-Acetyl-L-serine + CoA (R00586, EC 2.3.1.30). Catalysed by serine O-acetyltransferase: cysE (GNG26_00610).
Step 2: O-Acetyl-L-serine + Hydrogen sulfide => L-Cysteine. O-Acetyl-L-serine + Hydrogen sulfide <=> L-Cysteine + Acetate (R00897, EC 2.5.1.47). Catalysed by cysteine synthase: GNG26_04800, cysK (GNG26_16140).

## Phosphate acetyltransferase-acetate kinase pathway, acetyl-CoA => acetate (module M00579, complete in this genome)
Step 1: Acetyl-CoA <=> Acetyl phosphate. Acetyl-CoA + Orthophosphate <=> CoA + Acetyl phosphate (R00230, EC 2.3.1.8). Catalysed by phosphate acetyltransferase: GNG26_15700.
Step 2: Acetyl phosphate <=> Acetate. ATP + Acetate <=> ADP + Acetyl phosphate (R00315, EC 2.7.2.1). Catalysed by acetate kinase: GNG26_15695.

## Reductive pentose phosphate cycle (Calvin cycle) (module M00165, partly present)
Step 1: CO2 + D-Ribulose 1,5-bisphosphate => 3-Phospho-D-glycerate. Reaction R00024. No gene is listed for this step.
Step 2: 3-Phospho-D-glycerate <=> 3-Phospho-D-glyceroyl phosphate. Reaction R01512 (GNG26_18280), as in step 7 of module M00001.
Step 3: 3-Phospho-D-glyceroyl phosphate <=> D-Glyceraldehyde 3-phosphate. Reaction R01061 (gapA, gap), as in step 6 of module M00001.
Step 4: D-Glyceraldehyde 3-phosphate <=> Glycerone phosphate. Reaction R01015 (tpiA), as in step 5 of module M00001.
Step 5: D-Glyceraldehyde 3-phosphate + Glycerone phosphate <=> D-Fructose 1,6-bisphosphate. Reaction R01068 (GNG26_01400, fbaA, GNG26_04240, fbaB), as in step 4 of module M00001.
Step 6: D-Fructose 1,6-bisphosphate => D-Fructose 6-phosphate. D-Fructose 1,6-bisphosphate + H2O <=> D-Fructose 6-phosphate + Orthophosphate (R00762, EC 3.1.3.11). Catalysed by fructose-1,6-bisphosphatase II: glpX (GNG26_21675); fructose-1,6-bisphosphatase I: GNG26_02095.
Step 7: D-Fructose 6-phosphate + D-Glyceraldehyde 3-phosphate <=> D-Erythrose 4-phosphate + D-Xylulose 5-phosphate. Reaction R01067 (GNG26_05340, GNG26_05345, tkt, GNG26_17245, GNG26_17250), as in step 8 of module M00004.
Step 8: D-Erythrose 4-phosphate + Glycerone phosphate => Sedoheptulose 1,7-bisphosphate. Sedoheptulose 1,7-bisphosphate <=> Glycerone phosphate + D-Erythrose 4-phosphate (R01829, EC 4.1.2.13). Catalysed by fructose-bisphosphate aldolase, class II: GNG26_01400, fbaA; fructose-bisphosphate aldolase, class I: GNG26_04240, fbaB.
Step 9: From the product of step 7: D-Erythrose 4-phosphate + D-Fructose 6-phosphate <=> Sedoheptulose 7-phosphate + D-Glyceraldehyde 3-phosphate. Reaction R08575 (tal), as in step 7 of module M00004.
Step 10: From the product of step 8: Sedoheptulose 1,7-bisphosphate => Sedoheptulose 7-phosphate. Reaction R01845. No gene is listed for this step.
Step 11: Sedoheptulose 7-phosphate + D-Glyceraldehyde 3-phosphate <=> D-Ribose 5-phosphate + D-Xylulose 5-phosphate. Reaction R01641 (GNG26_05340, GNG26_05345, tkt, GNG26_17245, GNG26_17250), as in step 6 of module M00004.
Step 12: D-Ribose 5-phosphate <=> D-Ribulose 5-phosphate. Reaction R01056 (rpiA), as in step 5 of module M00004.
Step 13: From the product of step 11: D-Xylulose 5-phosphate <=> D-Ribulose 5-phosphate. Reaction R01529 (GNG26_20370), as in step 4 of module M00004.
Step 14: D-Ribulose 5-phosphate => D-Ribulose 1,5-bisphosphate. ATP + D-Ribulose 5-phosphate <=> ADP + D-Ribulose 1,5-bisphosphate (R01523, EC 2.7.1.19). Catalysed by phosphoribulokinase: GNG26_20280.

## Reductive citrate cycle (Arnon-Buchanan cycle) (module M00173, partly present)
Step 1: Acetyl-CoA <=> Pyruvate. Reaction R01196 (nifJ), as in the alternative to steps 1-3 of module M00307. Alternatively: Reaction R10866 (nifJ), as in the alternative to steps 1-3 of module M00307.
Step 2: Pyruvate => Phosphoenolpyruvate. ATP + Pyruvate + H2O <=> AMP + Phosphoenolpyruvate + Orthophosphate (R00199, EC 2.7.9.2). Catalysed by pyruvate, water dikinase: ppsA (GNG26_09300).
Step 3: Phosphoenolpyruvate => Oxaloacetate. Orthophosphate + Oxaloacetate <=> H2O + Phosphoenolpyruvate + CO2 (R00345, EC 4.1.1.31). Catalysed by phosphoenolpyruvate carboxylase: GNG26_21565.
Step 4: Oxaloacetate <=> (S)-Malate. Reaction R00342 (mdh), as in step 10 of module M00009.
Step 5: (S)-Malate <=> Fumarate. Reaction R01082 (GNG26_10235, fumC), as in step 9 of module M00009.
Step 6: Fumarate <=> Succinate. Reaction R02164 (sdhA, sdhB, sdhC, sdhD, frdA, GNG26_01750, frdC, frdD), as in step 8 of module M00009.
Step 7: Succinate <=> Succinyl-CoA. Reaction R00405 (sucD, sucC), as in step 7 of module M00009.
Step 8: Succinyl-CoA <=> 2-Oxoglutarate. Reaction R01197. No gene is listed for this step.
Step 9: 2-Oxoglutarate <=> Isocitrate. Reaction R00267 (GNG26_08555), as in step 3 of module M00009.
Step 10: Isocitrate => cis-Aconitate. Reaction R01900 (acnB, acnA), as in step 2 of module M00009.
Step 11: cis-Aconitate => Citrate. Reaction R01325 (acnB, acnA), as in step 2 of module M00009.
Step 12: Citrate => (3S)-Citryl-CoA. Reaction R01322. No gene is listed for this step.
Step 13: (3S)-Citryl-CoA => Oxaloacetate + Acetyl-CoA. Reaction R00354. No gene is listed for this step.

## Formaldehyde assimilation, serine pathway (module M00346, partly present)
Step 1: Glycine => L-Serine. 5,10-Methylenetetrahydrofolate + Glycine + H2O <=> Tetrahydrofolate + L-Serine (R00945, EC 2.1.2.1). Catalysed by glycine hydroxymethyltransferase: GNG26_16640.
Step 2: L-Serine => Hydroxypyruvate. Reaction R00588. No gene is listed for this step.
Step 3: Hydroxypyruvate => D-Glycerate. Reaction R01388. No gene is listed for this step.
Step 4: D-Glycerate => 2-Phospho-D-glycerate. D-Glycerate + ATP <=> 2-Phospho-D-glycerate + ADP (R08572, EC 2.7.1.165). Catalysed by glycerate 2-kinase: GNG26_11460.
Step 5: 2-Phospho-D-glycerate <=> Phosphoenolpyruvate. Reaction R00658 (GNG26_17730), as in step 9 of module M00001.
Step 6: Phosphoenolpyruvate => Oxaloacetate. Reaction R00345 (GNG26_21565), as in step 3 of module M00173.
Step 7: Oxaloacetate <=> (S)-Malate. Reaction R00342 (mdh), as in step 10 of module M00009.
Step 8: (S)-Malate => L-Malyl-CoA. Reaction R01256. No gene is listed for this step.
Step 9: L-Malyl-CoA <=> Glyoxylate. Reaction R00473. No gene is listed for this step.
Step 10: Glyoxylate => Glycine. Reaction R00588. No gene is listed for this step.

## Further reactions
* Acetyl-CoA => Malonyl-CoA. ATP + Acetyl-CoA + HCO3- <=> ADP + Orthophosphate + Malonyl-CoA (R00742, EC 6.4.1.2). Catalysed by acetyl-CoA carboxylase, biotin carboxylase subunit: accC (GNG26_19800); acetyl-CoA carboxylase carboxyl transferase subunit alpha: accA (GNG26_03875); acetyl-CoA carboxylase carboxyl transferase subunit beta: accD (GNG26_15790); acetyl-CoA carboxylase biotin carboxyl carrier protein: accB (GNG26_19795).
* 3-Hydroxypropionyl-CoA => Propenoyl-CoA. 3-Hydroxypropionyl-CoA <=> Propenoyl-CoA + H2O (R03045, EC 4.2.1.17). Catalysed by 3-hydroxyacyl-CoA dehydrogenase / enoyl-CoA hydratase / 3-hydroxybutyryl-CoA epimerase: fadJ (GNG26_15875); 3-hydroxyacyl-CoA dehydrogenase / enoyl-CoA hydratase / 3-hydroxybutyryl-CoA epimerase / enoyl-CoA isomerase: fadB (GNG26_21115).
* Crotonoyl-CoA <=> (S)-3-Hydroxybutanoyl-CoA. (S)-3-Hydroxybutanoyl-CoA <=> Crotonoyl-CoA + H2O (R03026, EC 4.2.1.17). Catalysed by 3-hydroxyacyl-CoA dehydrogenase / enoyl-CoA hydratase / 3-hydroxybutyryl-CoA epimerase: fadJ; 3-hydroxyacyl-CoA dehydrogenase / enoyl-CoA hydratase / 3-hydroxybutyryl-CoA epimerase / enoyl-CoA isomerase: fadB.
* (S)-3-Hydroxybutanoyl-CoA <=> Acetoacetyl-CoA. (S)-3-Hydroxybutanoyl-CoA + NAD+ <=> Acetoacetyl-CoA + NADH + H+ (R01975, EC 1.1.1.35). Catalysed by 3-hydroxyacyl-CoA dehydrogenase / enoyl-CoA hydratase / 3-hydroxybutyryl-CoA epimerase: fadJ; 3-hydroxyacyl-CoA dehydrogenase / enoyl-CoA hydratase / 3-hydroxybutyryl-CoA epimerase / enoyl-CoA isomerase: fadB.
* Acetoacetyl-CoA <=> Acetyl-CoA. 2 Acetyl-CoA <=> CoA + Acetoacetyl-CoA (R00238, EC 2.3.1.9). Catalysed by acetyl-CoA C-acetyltransferase: GNG26_18075.
* Hydrogen peroxide => Oxygen. 2 Hydrogen peroxide <=> Oxygen + 2 H2O (R00009, EC 1.11.1.6). Catalysed by catalase: katE (GNG26_09145), GNG26_15535.
* (S)-Malate <=> Pyruvate. (S)-Malate + NAD+ <=> Pyruvate + CO2 + NADH + H+ (R00214, EC 1.1.1.38). Catalysed by malate dehydrogenase (oxaloacetate-decarboxylating): maeA (GNG26_11190).
* Acetate => Acetyl-CoA. ATP + Acetate + CoA <=> AMP + Diphosphate + Acetyl-CoA (R00235, EC 6.2.1.1). Catalysed by acetyl-CoA synthetase: acs (GNG26_01370).
* CO2 => Formate. CO2 + Hydrogen <=> Formate (R12754, EC 1.17.98.5). Catalysed by formate dehydrogenase (hydrogenase) / hydrogen-dependent carbon dioxide reductase: GNG26_01385, GNG26_05660, GNG26_05675.
* 10-Formyltetrahydrofolate => 5,10-Methenyltetrahydrofolate. 5,10-Methenyltetrahydrofolate + H2O <=> 10-Formyltetrahydrofolate + H+ (R01655, EC 3.5.4.9). Catalysed by methylenetetrahydrofolate dehydrogenase (NADP+) / methenyltetrahydrofolate cyclohydrolase: folD (GNG26_05135).
* 5,10-Methenyltetrahydrofolate => 5,10-Methylenetetrahydrofolate. 5,10-Methylenetetrahydrofolate + NADP+ <=> 5,10-Methenyltetrahydrofolate + NADPH (R01220, EC 1.5.1.5). Catalysed by methylenetetrahydrofolate dehydrogenase (NADP+) / methenyltetrahydrofolate cyclohydrolase: folD.
* 5,10-Methylenetetrahydrofolate => 5-Methyltetrahydrofolate. 5-Methyltetrahydrofolate + NAD+ <=> 5,10-Methylenetetrahydrofolate + NADH + H+ (R07168, EC 1.5.1.54). Catalysed by methylenetetrahydrofolate reductase (NADH): metF (GNG26_21590).
* 2-Dehydro-3-deoxy-D-gluconate => 2-Dehydro-3-deoxy-6-phospho-D-gluconate. ATP + 2-Dehydro-3-deoxy-D-gluconate <=> ADP + 2-Dehydro-3-deoxy-6-phospho-D-gluconate (R01541, EC 2.7.1.45). Catalysed by 2-dehydro-3-deoxygluconokinase: GNG26_00820, GNG26_21045.
* Oxaloacetate => Phosphoenolpyruvate. ATP + Oxaloacetate <=> ADP + Phosphoenolpyruvate + CO2 (R00341, EC 4.1.1.49). Catalysed by phosphoenolpyruvate carboxykinase (ATP): pckA (GNG26_20450).
* (S)-Malate <=> Pyruvate + CO2. (S)-Malate + NADP+ <=> Pyruvate + CO2 + NADPH + H+ (R00216, EC 1.1.1.40). Catalysed by malate dehydrogenase (oxaloacetate-decarboxylating)(NADP+): GNG26_16220.
* D-Ribose 5-phosphate <=> 5-Phospho-alpha-D-ribose 1-diphosphate. ATP + D-Ribose 5-phosphate <=> AMP + 5-Phospho-alpha-D-ribose 1-diphosphate (R01049, EC 2.7.6.1). Catalysed by ribose-phosphate pyrophosphokinase: prs (GNG26_13170).
* (Z)-But-2-ene-1,2,3-tricarboxylate <=> (2S,3R)-3-Hydroxybutane-1,2,3-tricarboxylate. (2S,3R)-3-Hydroxybutane-1,2,3-tricarboxylate <=> (Z)-But-2-ene-1,2,3-tricarboxylate + H2O (R04425, EC 4.2.1.99). Catalysed by aconitate hydratase 2 / 2-methylisocitrate dehydratase: acnB; aconitate hydratase A / 2-methylisocitrate dehydratase: acnA.
* Succinate semialdehyde <=> 4-Hydroxybutanoic acid. 4-Hydroxybutanoic acid + NAD+ <=> Succinate semialdehyde + NADH + H+ (R01644, EC 1.1.1.61). Catalysed by 4-hydroxybutyrate dehydrogenase / sulfolactaldehyde 3-reductase: yihU (GNG26_22095).
* (S)-3-Hydroxybutanoyl-CoA <=> Acetoacetyl-CoA. (S)-3-Hydroxybutanoyl-CoA + NADP+ <=> Acetoacetyl-CoA + NADPH + H+ (R01976, EC 1.1.1.157). Catalysed by 3-hydroxybutyryl-CoA dehydrogenase: paaC (GNG26_12285).
* 2-Oxoglutarate => Succinyl-CoA. 2-Oxoglutarate + CoA + NAD+ <=> Succinyl-CoA + CO2 + NADH + H+ (R08549, EC 1.2.1.105). Catalysed by 2-oxoglutarate dehydrogenase E1 component: sucA; dihydrolipoyl dehydrogenase: lpdA; 2-oxoglutarate dehydrogenase E2 component (dihydrolipoamide succinyltransferase): odhB.
* alpha-D-Glucose 6-phosphate <=> beta-D-Fructose 6-phosphate (R02740, EC 5.3.1.9). Catalysed by glucose-6-phosphate isomerase: GNG26_01150.
* L-Serine => Ammonia + Pyruvate. L-Serine <=> Pyruvate + Ammonia (R00220, EC 4.3.1.17, 4.3.1.19). Catalysed by L-serine dehydratase: sdaA (GNG26_13515), GNG26_17815; threonine dehydratase: ilvA (GNG26_21435).
* Ammonia => Carbamoyl phosphate. ATP + Ammonia + HCO3- <=> ADP + Carbamoyl phosphate + H2O (R00150, EC 2.7.2.2). Catalysed by carbamate kinase: GNG26_17275.
* Formate => CO2. Formate + NAD+ <=> H+ + CO2 + NADH (R00519, EC 1.17.1.9). Catalysed by formate dehydrogenase major subunit: fdnG (GNG26_22035); formate dehydrogenase iron-sulfur subunit: fdxH (GNG26_22040); formate dehydrogenase subunit gamma: fdoI (GNG26_22045).
* D-Gluconic acid => 6-Phospho-D-gluconate. ATP + D-Gluconic acid <=> ADP + 6-Phospho-D-gluconate (R01737, EC 2.7.1.12). Catalysed by gluconokinase: gntK (GNG26_20590).
* Formaldehyde => Formate. S-Formylglutathione + H2O <=> Formate + Glutathione (R00527, EC 3.1.2.12). Catalysed by S-formylglutathione hydrolase: fghA (GNG26_15195).
* Formaldehyde => Formate. S-(Hydroxymethyl)glutathione + NAD+ <=> S-Formylglutathione + NADH + H+ (R06983, EC 1.1.1.284). Catalysed by S-(hydroxymethyl)glutathione dehydrogenase / alcohol dehydrogenase: GNG26_11865.

## Modules complete in this genome
* Serine biosynthesis, glycerate-3P => serine (M00020)
* Cysteine biosynthesis, serine => cysteine (M00021)
* Citrate cycle, first carbon oxidation, oxaloacetate => 2-oxoglutarate (M00010)
* Citrate cycle, second carbon oxidation, 2-oxoglutarate => oxaloacetate (M00011)
* Glyoxylate cycle (M00012)
* Glycolysis, core module involving three-carbon compounds (M00002)
* Pentose phosphate pathway (Pentose phosphate cycle) (M00004)
* PRPP biosynthesis, ribose-5P => PRPP (M00005)
* Pentose phosphate pathway, oxidative phase, glucose-6P => ribulose-5P (M00006)
* Glycolysis (Embden-Meyerhof pathway), glucose => pyruvate (M00001)
* Pentose phosphate pathway, non-oxidative phase, fructose-6P => ribose-5P (M00007)
* Entner-Doudoroff pathway, glucose-6P => glyceraldehyde-3P + pyruvate (M00008)
* Citrate cycle (TCA cycle, Krebs cycle) (M00009)
* Glycine cleavage system (M00621)
* Phosphate acetyltransferase-acetate kinase pathway, acetyl-CoA => acetate (M00579)
* CAM (Crassulacean acid metabolism), dark (M00168)
* Pyruvate oxidation, pyruvate => acetyl-CoA (M00307)
